Cardiolipin Biosynthesis CL(14:0/14:1(11Z)/18:1(11Z)/20:1(11Z)) (SMP0007556, PW008414)

Organism: Saccharomyces cerevisiae
Category: Metabolic

Summary:
The biosynthesis of cardiolipin (CL) begins in the endoplasmic reticulum. Glycerone phosphate interacts with an NADPH resulting in the release of NADP and glycerol 3-phosphate. Glycerol 3-phosphate reacts with glycerol-3-phosphate O-acyltransferase resulting in the release of 1-acyl-sn-glycerol 3-phosphate (lysophosphatidic acid or LysoPA). The resulting compound reacts with an acyl-CoA via lysophosphatidate acyltransferase, resulting in the release of a phosphatidic acid (PA or 1,2-diacyl-sn-glycerol 3-phosphate). Phosphatidic acid is transported to the mitochondrial outer membrane. Once in, it gets transported into the mitochondrial inner membrane. The phosphatidic acid reacts with cytidine triphosphate through a phosphatidate cytidyltransferase resulting in the release of a CDP-diacylglycerol (CDP-DG). The resulting compound reacts with a glycerol 3-phosphate through a CDP-diacylglycerol-glycerol-3-phosphate 3-phosphatidyltransferase resulting in the release of cytidine monophosphate and phosphatidylglycerophosphate (PGP). PGP reacts with phosphatidylglycerophosphatase GEP4 resulting in the release of phosphatidylglycerol (PG). PG reacts with a CDP-DG through a cardiolipin synthase resulting in the release of CL and cytidine monophosphate. Cardiolipin remodelling begins with the removal of an acyl chain to form 1-monolysocardiolipin (1-MLCL) via the lipase Cld1p. This is followed by the enzyme Taz1p transferring an acyl chain from a phospholipid (e.g. phosphatidylcholine) to reform cardiolipin.

Reactions and transport:
1. Hydrogen Ion + Glycerone phosphate + NADPH => NADP + Glycerol 3-phosphate
2. (2E)-Hexadecenoyl-CoA + Glycerol 3-phosphate => Coenzyme A + 1-palmitoylglycerol 3-phosphate; enzyme: Glycerol-3-phosphate O-acyltransferase (GPT2, SCT1)
3. Palmityl-CoA + 1-palmitoylglycerol 3-phosphate => Coenzyme A + PA(14:0/14:1(11Z)); enzyme: oleoyl-CoA: lysophosphatidate acyltransferase (LOA1, ALE1, TGL4, SLC1, TGL5)
4. Transport: PA(14:0/14:1(11Z)) [Mitochondrial Outer Membrane] => PA(14:0/14:1(11Z)) [Inner Membrane]; transporter: Ups1/Mdm35p heterodimer (UPS1, MDM35)
5. Transport: PA(14:0/14:1(11Z)) [Endoplasmic Reticulum] => PA(14:0/14:1(11Z)) [Mitochondrial Outer Membrane]; transporter: ERMES COMPLEX (MMM1, MDM12, MDM10, MDM34)
6. PA(14:0/14:1(11Z)) + Cytidine triphosphate + Hydrogen Ion => CDP-DG(14:0/14:1(11Z)) + Pyrophosphate; enzyme: Phosphatidate cytidylyltransferase (CDS1, TAM41); EC 2.7.7.41
7. CDP-DG(14:0/14:1(11Z)) + Glycerol 3-phosphate => Cytidine monophosphate + PGP(16:0/16:0) + Hydrogen Ion; enzyme: CDP-diacylglycerol--glycerol-3-phosphate 3-phosphatidyltransferase (PGS1); EC 2.7.8.5
8. Water + PGP(16:0/16:0) => PG(16:0/16:0) + Phosphate; enzyme: Phosphatidylglycerophosphatase GEP4, mitochondrial (GEP4); EC 3.1.3.27
9. PG(16:0/16:0) + CDP-DG(18:1(11Z)/20:1(11Z)) => Cytidine monophosphate + CL(14:0/14:1(11Z)/18:1(11Z)/20:1(11Z)) + Hydrogen Ion; enzyme: Cardiolipin synthase (CMP-forming) (CRD1); EC 2.7.8.41
10. CL(14:0/14:1(11Z)/18:1(11Z)/20:1(11Z)) => CL(14:0/14:1(11Z)/18:1(11Z)/20:1(11Z)) (the change is not specified)
11. CL(14:0/14:1(11Z)/18:1(11Z)/20:1(11Z)) => 1-MLCL(0:0/16:0/16:0/16:0); enzyme: lipase Cldp1 (CENPK1137D_3078)
12. 1-MLCL(0:0/16:0/16:0/16:0) => 2-MLCL(16:0/16:0/16:0/0:0)
13. 2-MLCL(16:0/16:0/16:0/0:0) => 2-MLCL(16:0/16:0/16:0/0:0) (the change is not specified)
14. 2-MLCL(16:0/16:0/16:0/0:0) => CL(14:0/14:1(11Z)/18:1(11Z)/20:1(11Z)); enzyme: transacylase Taz1p (CENPK1137D_1833)

Proteins:
Glycerol-3-phosphate O-acyltransferase 2 (GPT2, P36148); Glycerol-3-phosphate O-acyltransferase 1 (SCT1, P32784); acyl-CoA:lyso-phospholipid acyltransferase (ALE1, Q08548); Probable 1-acyl-sn-glycerol-3-phosphate acyltransferase (SLC1, P33333); Lipase 4 (TGL4, P36165); Lysophosphatidic acid:oleoyl-CoA acyltransferase 1 (LOA1, Q06508); Lipase 5 (TGL5, Q12043); CDP-diacylglycerol--glycerol-3-phosphate 3-phosphatidyltransferase (PGS1, P25578); Phosphatidate cytidylyltransferase, mitochondrial (TAM41, P53230); Phosphatidylglycerophosphatase GEP4, mitochondrial (GEP4, P38812); Protein UPS1, mitochondrial (UPS1, Q05776); Mitochondrial distribution and morphology protein 34 (MDM34, P53083); Phosphatidate cytidylyltransferase (CDS1, P38221); Mitochondrial distribution and morphology protein 35 (MDM35, O60200); Maintenance of mitochondrial morphology protein 1 (MMM1, P41800); Mitochondrial distribution and morphology protein 10 (MDM10, P18409); Mitochondrial distribution and morphology protein 12 (MDM12, Q92328); Cardiolipin synthase (CMP-forming) (CRD1, Q07560); lipase Cldp1 (CENPK1137D_3078, N1P9W4); transacylase Taz1p (CENPK1137D_1833, N1NWI7)

Metabolites:
(2E)-Hexadecenoyl-CoA; 1-MLCL(0:0/16:0/16:0/16:0); 1-palmitoylglycerol 3-phosphate; 2-MLCL(16:0/16:0/16:0/0:0); CDP-DG(14:0/14:1(11Z)); CDP-DG(18:1(11Z)/20:1(11Z)); CL(14:0/14:1(11Z)/18:1(11Z)/20:1(11Z)); Coenzyme A; Cytidine monophosphate; Cytidine triphosphate; Glycerol 3-phosphate; Glycerone phosphate; Hydrogen Ion; NADP; NADPH; PA(14:0/14:1(11Z)); PG(16:0/16:0); PGP(16:0/16:0); Palmityl-CoA; Phosphate; Pyrophosphate; Water